One subsystem of Recon205_20150128 (opencobra/cobratoolbox), a genome-scale metabolic model of Homo sapiens: 14 reactions and 8 genes.

- 5-Amino-4-oxopentanoate [cytosol] <=> 5-Amino-4-oxopentanoate [mitochondrion]. 5-Aminolevulinate mitochondrial transport, no gene assigned. PMID 10558864. NCD. Delta-aminolevulinic acid is produced in mitochondria then converted to PBG in the cytoplasm.  Could not find anything on the transporter itself.
- L-ascorbate + 2 Fe3+ => H+ + dehydroascorbide(1-) + 2 Fe2+ in the extracellular space. Fe(III) reduction (ascorbate), encoded by CYBRD1. PMID 11230685, 12755454. stoichiometry unknown; inferred from EC1.16.1.7 NCD
- 2 5-Amino-4-oxopentanoate => 2 H2O + H+ + Porphobilinogen in the cytosol. porphobilinogen synthase (EC 4.2.1.24), encoded by (ALAD) or (ALAD).
- H2O + 4 Porphobilinogen => 4 Ammonium + Hydroxymethylbilane in the cytosol. hydroxymethylbilane synthase (EC 4.3.1.8), encoded by HMBS. PMID 2875434.
- Hydroxymethylbilane => H2O + Uroporphyrinogen III in the cytosol. uroporphyrinogen-III synthase (EC 4.2.1.75), encoded by UROS. PMID 3174619.
- 4 H+ + Uroporphyrinogen III => 4 CO2 + Coproporphyrinogen III in the cytosol. uroporphyrinogen decarboxylase (uroporphyrinogen III) (EC 4.1.1.37), encoded by UROD. PMID 3015909. Acts on a number of porphyrinogens, r0606
- O2 + 2 H+ + Coproporphyrinogen III => 2 H2O + 2 CO2 + Protoporphyrinogen IX in the cytosol. coproporphyrinogen oxidase (O2 required) (EC 1.3.3.3), encoded by CPOX. PMID 8407975.
- Protoporphyrinogen IX [cytosol] <=> Protoporphyrinogen IX [mitochondrion]. protoporphyrinogen IX mitochondrial transport, no gene assigned. PMID 14623258. NCD. Benzodiazepine receptor PBR see also 17168567
- 3 O2 + 2 Protoporphyrinogen IX => 6 H2O + 2 Protoporphyrin in the mitochondrion. protoporphyrinogen oxidase, mitochondrial (EC 1.3.3.4), encoded by PPOX. PMID 8771201.
- Fe2+ + Protoporphyrin => 2 H+ + Protoheme in the mitochondrion. Ferrochelatase, mitochondrial (EC 4.99.1.1), encoded by (FECH) or (FECH). PMID 7983009.
- 2 H+ + Coproporphyrinogen III => Coproporphyrin III in the cytosol. RE3052, no gene assigned. PMID 11281297. Closed in the default model.
- 2 H+ + Uroporphyrinogen III => Uroporphyrin III in the cytosol. RE3053, no gene assigned. PMID 11281297. Closed in the default model.
- 2 H+ + Uroporphyrinogen III => Uroporphyrin I in the cytosol. RE3637, no gene assigned. PMID 11281297. Closed in the default model.
- Coproporphyrinogen I <=> 6 H+ + Coproporphyrin I in the cytosol. RE3051, no gene assigned. PMID 11281297.

Genes: CPOX, FECH, CYBRD1, HMBS, ALAD, PPOX, UROS, UROD

Subsystem: Heme synthesis